One subsystem of AGORA2 Helicobacter pylori GAM210Bi, a genome-scale metabolic model of Helicobacter pylori GAM210Bi, version 2.01: 18 reactions and 3 genes.
Reactions are grouped by the subsystem they have in other AGORA2 strains.

1. Hydrolysis of L-alanyl-L-aspartate, EC 3.4.11.23
   L-alanyl-L-aspartate + H2O ⇌ L-alanine + L-aspartate  (cytoplasm)
   Genes: HMPREF1404_RS05435 or WP_001018132.1 or HMPREF1404_RS09390

2. Hydrolysis of L-alanyl-L-glutamine, EC 3.4.11.23
   L-alanyl-L-glutamine + H2O ⇌ L-alanine + L-glutamine  (cytoplasm)
   Genes: WP_001018132.1 or HMPREF1404_RS05435 or HMPREF1404_RS09390

3. Hydrolysis of L-alanyl-L-glutamate, EC 3.4.11.23
   L-alanyl-L-glutamate + H2O ⇌ L-alanine + L-glutamate  (cytoplasm)
   Genes: HMPREF1404_RS05435 or WP_001018132.1 or HMPREF1404_RS09390

4. Hydrolysis of L-alanylglycine, EC 3.4.11.23
   L-alanylglycine + H2O ⇌ L-alanine + Glycine  (cytoplasm)
   Genes: WP_001018132.1 or HMPREF1404_RS05435 or HMPREF1404_RS09390

5. Hydrolysis of L-alanyl-L-histidine, EC 3.4.11.23
   L-alanyl-L-histidine + H2O ⇌ L-alanine + L-histidine  (cytoplasm)
   Genes: WP_001018132.1 or HMPREF1404_RS05435 or HMPREF1404_RS09390

6. Hydrolysis of L-alanyl-L-leucine, EC 3.4.11.23
   L-alanyl-L-leucine + H2O ⇌ L-alanine + L-leucine  (cytoplasm)
   Genes: HMPREF1404_RS05435 or WP_001018132.1 or HMPREF1404_RS09390

7. Hydrolysis of L-alanyl-L-threonine, EC 3.4.11.23
   L-alanyl-L-threonine + H2O ⇌ L-alanine + L-threonine  (cytoplasm)
   Genes: HMPREF1404_RS05435 or WP_001018132.1 or HMPREF1404_RS09390

8. Hydrolysis of L-methionyl-L-alanine, EC 3.4.11.23
   H2O + L-methionyl-L-alanine ⇌ L-alanine + L-methionine  (cytoplasm)
   Genes: WP_001018132.1 or HMPREF1404_RS05435 or HMPREF1404_RS09390

9. Hydrolysis of Glycyl-L-methionine, EC 3.4.11.23
   Glycyl-L-methionine + H2O ⇌ Glycine + L-methionine  (cytoplasm)
   Genes: WP_001018132.1 or HMPREF1404_RS05435 or HMPREF1404_RS09390

10. Hydrolysis of Glycyl-L-asparagine, EC 3.4.11.23
   Glycyl-L-asparagine + H2O ⇌ L-asparagine + Glycine  (cytoplasm)
   Genes: HMPREF1404_RS05435 or WP_001018132.1 or HMPREF1404_RS09390

11. Hydrolysis of Glycyl-L-aspartate, EC 3.4.11.23
   Glycyl-L-aspartate + H2O ⇌ L-aspartate + Glycine  (cytoplasm)
   Genes: HMPREF1404_RS05435 or WP_001018132.1 or HMPREF1404_RS09390

12. Hydrolysis of Glycyl-L-glutamine, EC 3.4.11.23
   Glycyl-L-glutamine + H2O ⇌ L-glutamine + Glycine  (cytoplasm)
   Genes: HMPREF1404_RS05435 or WP_001018132.1 or HMPREF1404_RS09390

13. Hydrolysis of Glycyl-L-glutamate, EC 3.4.11.23
   Glycyl-L-glutamate + H2O ⇌ L-glutamate + Glycine  (cytoplasm)
   Genes: HMPREF1404_RS05435 or WP_001018132.1 or HMPREF1404_RS09390

14. Hydrolysis of Glycylleucine, EC 3.4.11.2
   Glycylleucine + H2O ⇌ Glycine + L-leucine  (cytoplasm)
   Genes: WP_001018132.1 or HMPREF1404_RS05435 or HMPREF1404_RS09390

15. Hydrolysis of Glycylphenylalanine, EC 3.4.11.2
   Glycylphenylalanine + H2O ⇌ Glycine + L-phenylalanine  (cytoplasm)
   Genes: HMPREF1404_RS05435 or WP_001018132.1 or HMPREF1404_RS09390

16. Hydrolysis of Prolylglycine, EC 3.4.13.18
   Glycylproline + H2O ⇌ Glycine + L-proline  (cytoplasm)
   Genes: WP_001018132.1 or HMPREF1404_RS05435 or HMPREF1404_RS09390

17. Hydrolysis of Glycyl-L-tyrosine, EC 3.4.11.23
   Glycyl-L-tyrosine + H2O ⇌ Glycine + L-tyrosine  (cytoplasm)
   Genes: HMPREF1404_RS05435 or WP_001018132.1 or HMPREF1404_RS09390

18. Gly-Cys aminopeptidase
   Gly-Cys + H2O → L-cysteine + Glycine  (cytoplasm)
   Genes: HMPREF1404_RS05435 or WP_001018132.1 or HMPREF1404_RS09390

Genes: HMPREF1404_RS05435, WP_001018132.1, HMPREF1404_RS09390

Subsystem: Peptide metabolism